# Cardiolipin Biosynthesis CL(14:0/22:5(7Z,10Z,13Z,16Z,19Z)/18:0/18:1(9Z)) (PW304852)

Organism: Mus musculus
Category: Metabolic
Propagated by homology from PW222875

## Description
Cardiolipin (CL) is an important component of the inner mitochondrial membrane where it constitutes about 20% of the total lipid composition. It is essential for the optimal function of numerous enzymes that are involved in mitochondrial energy metabolism (Wikipedia). Cardiolipin biosynthesis occurs mainly in the mitochondria, but there also exists an alternative synthesis route for CDP-diacylglycerol that takes place in the endoplasmic reticulum. This second route may supplement this pathway. All membrane-localized enzymes are coloured dark green in the image. First, dihydroxyacetone phosphate (or glycerone phosphate) from glycolysis is used by the cytosolic enzyme glycerol-3-phosphate dehydrogenase [NAD(+)] to synthesize sn-glycerol 3-phosphate. Second, the mitochondrial outer membrane enzyme glycerol-3-phosphate acyltransferase esterifies an acyl-group to the sn-1 position of sn-glycerol 3-phosphate to form 1-acyl-sn-glycerol 3-phosphate (lysophosphatidic acid or LPA). Third, the enzyme 1-acyl-sn-glycerol-3-phosphate acyltransferase converts LPA into phosphatidic acid (PA or 1,2-diacyl-sn-glycerol 3-phosphate) by esterifying an acyl-group to the sn-2 position of the glycerol backbone. PA is then transferred to the inner mitochondrial membrane to continue cardiolipin synthesis. Fourth, magnesium-dependent phosphatidate cytidylyltransferase catalyzes the conversion of PA into CDP-diacylglycerol. Fifth, CDP-diacylglycerol--glycerol-3-phosphate 3-phosphatidyltransferase synthesizes phosphatidylglycerophosphate (PGP). Sixth, phosphatidylglycerophosphatase and protein-tyrosine phosphatase dephosphorylates PGP to form phosphatidylglycerol (PG). Last, cardiolipin synthase catalyzes the synthesis of cardiolipin by transferring a phosphatidyl group from a second CDP-diacylglycerol to PG. It requires a divalent metal cation cofactor.

## Reactions among these elements
1. Dihydroxyacetone phosphate + NADH => Glycerol 3-phosphate + NAD; enzyme: Glycerol-3-phosphate dehydrogenase [NAD(+)], cytoplasmic (Gpd1)
2. CDP-DG(14:0/18:1(9Z)) + Glycerol 3-phosphate => PGP(14:0/18:1(9Z)) + Cytidine monophosphate; enzyme: CDP-diacylglycerol--glycerol-3-phosphate 3-phosphatidyltransferase, mitochondrial
3. Tetradecanoyl-CoA  + Glycerol 3-phosphate => Coenzyme A + LysoPA(14:0/0:0); enzyme: Glycerol-3-phosphate acyltransferase (Gpam), glycerol-3-phosphate acyltransferase
4. LysoPA(14:0/0:0) + Oleoyl-CoA => Coenzyme A + PA(14:0/18:1(9Z)); enzyme: 1-Acyl-sn-glycerol-3-phosphate acyltransferase epsilon

## Proteins
Glycerol-3-phosphate dehydrogenase [NAD(+)], cytoplasmic (Gpd1, P13707); Glycerol-3-phosphate dehydrogenase [NAD(+)], cytoplasmic (Gpd1, Q5DTS5); 1-Acyl-sn-glycerol-3-phosphate acyltransferase epsilon (Agpat5, Q9D1E8); 1-acyl-sn-glycerol-3-phosphate acyltransferase epsilon (Agpat5, Q8CGN6); Phosphatidate cytidylyltransferase 2 (Cds2, Q99L43); Phosphatidate cytidylyltransferase 2 (Cds2, Q6NSU1); CDP-diacylglycerol--glycerol-3-phosphate 3-phosphatidyltransferase, mitochondrial (Pgs1, Q8BHF7); CDP-diacylglycerol--glycerol-3-phosphate 3-phosphatidyltransferase, mitochondrial (Pgs1, Q8R4R7); Phosphatidylglycerophosphatase and protein-tyrosine phosphatase 1 (Ptpmt1, Q66GT5); Phosphatidylglycerophosphatase and protein-tyrosine phosphatase 1 (Ptpmt1, Q9D622); Glycerol-3-phosphate acyltransferase; Cardiolipin synthase

## Genes in the diagram
Gpam, Crls1

## Metabolites
CDP-DG(14:0/18:1(9Z)); Coenzyme A; Cytidine monophosphate; Cytidine triphosphate; Dihydroxyacetone phosphate; Glycerol 3-phosphate; Hydrogen Ion; LysoPA(14:0/0:0); NAD; NADH; Oleoyl-CoA; PA(14:0/18:1(9Z)); PG(16:0/16:0); PGP(14:0/18:1(9Z)); Phosphate; Pyrophosphate; Tetradecanoyl-CoA ; Water